KBase model GCF_000204155.1: beta-Alanine metabolism
Organism: Micromonospora maris AB-18-032
6 reactions and 20 genes.
The model file names no subsystems; reactions are grouped by the subsystem or pathway that their identifiers have in BiGG, VMH, KEGG or MetaCyc, so a group may be only a fragment of its pathway.

reaction | equation | compartment | EC | gene rule | PMID
rxn00501_c0: 3-Oxopropanoate:NAD+ oxidoreductase (decarboxylating, CoA-acetylating) | NAD + CoA + 3-Oxopropanoate ⇌ NADH + CO2 + Acetyl-CoA | cytosol | 1.2.1.18, 1.2.1.27 | VAB18032_RS20600 | -
rxn00656_c0: L-Alanine:3-oxopropanoate aminotransferase | L-Alanine + 3-Oxopropanoate ⇌ Pyruvate + beta-Alanine | cytosol | 2.6.1.18 | VAB18032_RS19890 and VAB18032_RS04970 | -
rxn00653_c0: 3-aminopropanal:NAD+ oxidoreductase | NADH + 2 H+ + beta-Alanine ⇌ H2O + NAD + 3-Aminopropanal | cytosol | 1.2.1.-, 1.2.1.19, 1.2.1.3 | VAB18032_RS20020 and VAB18032_RS09755 and VAB18032_RS02435 and VAB18032_RS02580 and VAB18032_RS05075 and VAB18032_RS15880 and VAB18032_RS04175 and VAB18032_RS04180 | -
rxn01791_c0: (R)-Pantoate:beta-alanine ligase (AMP-forming) | ATP + beta-Alanine + Pantoate → PPi + AMP + 2 H+ + PAN | cytosol | 6.3.2.1 | VAB18032_RS27765 | -
rxn02181_c0: 3-Hydroxypropionyl-CoA hydro-lyase | 3-Hydroxypropanoyl-CoA ⇌ H2O + Acrylyl-CoA | cytosol | 4.2.1.116, 4.2.1.17 | VAB18032_RS13020 and VAB18032_RS27475 and VAB18032_RS06445 and VAB18032_RS08165 and VAB18032_RS03535 and VAB18032_RS20985 and VAB18032_RS00935 | -
rxn00346_c0: L-aspartate 1-carboxy-lyase (beta-alanine-forming) | L-Aspartate + H+ → CO2 + beta-Alanine | cytosol | 4.1.1.11, 4.1.1.15 | VAB18032_RS27760 | -

Genes: VAB18032_RS20600, VAB18032_RS19890, VAB18032_RS04970, VAB18032_RS13020, VAB18032_RS27475, VAB18032_RS06445, VAB18032_RS08165, VAB18032_RS03535, VAB18032_RS20985, VAB18032_RS00935, VAB18032_RS27760, VAB18032_RS20020, VAB18032_RS09755, VAB18032_RS02435, VAB18032_RS02580, VAB18032_RS05075, VAB18032_RS15880, VAB18032_RS04175, VAB18032_RS04180, VAB18032_RS27765